Reactions with no subsystem in an organism or community that the file does not name
Subsystem of SRR9206189.asm1 (Gibbons-Lab/2021_microbiome_course_data), a genome-scale metabolic model of an organism or community that the file does not name. It holds 45 reactions and 34 genes.

1. Aryl alcohol dehydrogenase
   NADH + Phenylacetaldehyde <=> NAD+ + Phenylethyl alcohol  (cytosol)
   Genes: k141_98_82

2. Phosphoadenylyl selenate reductase  thioredoxin
   3'-Phosphoadenylylselenate + Reduced thioredoxin => 2 H+ + Adenosine 3',5'-bisphosphate + Selenite + Oxidized thioredoxin  (cytosol)
   Genes: k141_119_45 or k141_20_129

3. Phosphomethylpyrimidine synthase
   5-amino-1-(5-phospho-D-ribosyl)imidazole + S-Adenosyl-L-methionine => 4-Amino-2-methyl-5-phosphomethylpyrimidine + Carbon monoxide + 5'-Deoxyadenosine + Formate + H+ + L-Methionine  (cytosol)
   Genes: k141_118_160

4. 4-amino-5-hydroxymethyl-2-methylpyrimidine 5-phosphotransferase (ATP)
   4-Amino-2-methyl-5-phosphomethylpyrimidine + ATP => 2-Methyl-4-amino-5-hydroxymethylpyrimidine diphosphate + ADP + H+  (cytosol)

5. Biomass reaction
   0.000223 10-Formyltetrahydrofolate + 0.513689 L-Alanine + 0.000223 S-Adenosyl-L-methionine + 0.295792 L-Arginine + 0.241055 L-Asparagine + 0.241055 L-Aspartate + 54.1248 ATP + 0.005205 Calcium + 0.005205 Chloride + 0.000576 CoA + 0.0001 Co2+ + 0.133508 CTP + 0.000709 Copper + 0.09158 L-Cysteine + 0.026166 DATP + 0.027017 DCTP + 0.027017 DGTP + 0.026166 DTTP + 0.000223 FAD + 0.006715 Fe2+ + 0.007808 Iron (Fe3+) + 0.26316 L-Glutamine + 0.26316 L-Glutamate + 0.612638 Glycine + 0.215096 GTP + 48.6015 H2O + 0.094738 L-Histidine + 0.290529 L-Isoleucine + 0.195193 Potassium + 0.450531 L-Leucine + 0.343161 L-Lysine + 0.153686 L-Methionine + 0.008675 Magnesium + 0.000223 5,10-Methylenetetrahydrofolate + 0.000691 Manganese + 0.0001 Menaquinol 8 + 0.001831 NAD+ + 0.000447 NADP+ + 0.185265 L-Phenylalanine + 0.221055 L-Proline + 0.000223 Pyridoxal 5'-phosphate + 0.000223 Riboflavin C17H20N4O6 + 0.215792 L-Serine + 0.004338 Sulfate + 0.000223 5,6,7,8-Tetrahydrofolate + 0.000223 Thiamine diphosphate + 0.253687 L-Threonine + 0.056843 L-Tryptophan + 0.137896 L-Tyrosine + 0.1 Undecaprenyl-diphospho-N-acetylmuramoyl-(N-acetylglucosamine)-L-ala-D-glu-meso-2,6-diaminopimeloyl-D-ala-D-ala + 0.144104 UTP + 0.423162 L-Valine + 0.000341 Zinc => 53.95 ADP + 53.95 H+ + 53.9457 Phosphate + 0.773903 Diphosphate  (cytosol)

6. Anthranilate synthase (NH3)
   Chorismate + Ammonia => Anthranilate + H2O + Pyruvate  (cytosol)
   Genes: k141_15_4 and k141_15_5

7. Pyruvate acetaldehydetransferase (decarboxylating)
   2 H+ + Pyruvate + Thiamine diphosphate => 2-(alpha-Hydroxyethyl)thiamine diphosphate + CO2  (cytosol)
   Genes: k141_24_42 and k141_99_243

8. 2-aceto-2-hydroxybutanoate synthase
   2-(alpha-Hydroxyethyl)thiamine diphosphate + 2-Oxobutanoate => (S)-2-Aceto-2-hydroxybutanoate + H+ + Thiamine diphosphate  (cytosol)
   Genes: k141_24_42 and k141_99_243

9. PDC
   2-(alpha-Hydroxyethyl)thiamine diphosphate <=> Acetaldehyde + Thiamine diphosphate  (cytosol)

10. Acetolactate synthase
   2-(alpha-Hydroxyethyl)thiamine diphosphate + Pyruvate => (S)-2-Acetolactate + H+ + Thiamine diphosphate  (cytosol)
   Genes: k141_24_42 and k141_99_243

11. L-alanine dehydrogenase
   2 H+ + NADH + Ammonia + Pyruvate => L-Alanine + H2O + NAD+  (cytosol)
   Genes: k141_101_43

12. L-aspartate oxidase (deaminating; oxaloacetate)
   L-Aspartate + H2O + O2 => Hydrogen peroxide + H+ + Ammonia + Oxaloacetate  (cytosol)
   Genes: k141_47_20

13. Catalase  periplasm
   2 Hydrogen peroxide => 2 H2O + O2  (periplasm)
   Genes: k141_99_11

14. CTP synthase (NH3)
   ATP + Ammonia + UTP => ADP + CTP + H+ + Phosphate  (cytosol)
   Genes: k141_65_65

15. FGFT
   N2-Formyl-N1-(5-phospho-D-ribosyl)glycinamide + 2 H+ + 5,6,7,8-Tetrahydrofolate => N1-(5-Phospho-D-ribosyl)glycinamide + H2O + 5,10-Methenyltetrahydrofolate  (cytosol)
   Genes: k141_118_103 or k141_125_55

16. Flavodoxin reductase (NADPH), EC 1.19.1.1
   Flavodoxin (oxidized) - obsolete + H+ + NADPH => Flavodoxin (reduced) - obsolete + NADP+  (cytosol)
   Genes: k141_15_20 or k141_32_31

17. Aldose 1 epimerase
   D-Galactose <=> Alpha D galactose  (cytosol)
   Genes: k141_67_14

18. Galactokinase
   Alpha D galactose + ATP => ADP + Alpha-D-Galactose 1-phosphate + H+  (cytosol)
   Genes: k141_67_12

19. Glutamine synthetase
   ATP + L-Glutamate + Ammonia => ADP + L-Glutamine + Phosphate  (cytosol)
   Genes: k141_51_293 or k141_65_7

20. Glutamyl tRNA synthetase
   ATP + L-Glutamate + TRNA (Glu) => AMP + L-Glutamyl-tRNA(Glu) + Diphosphate  (cytosol)
   Genes: k141_59_15

21. Histidinol dehydrogenase
   L-Histidinol + NAD+ => 2 H+ + L-Histidinal + NADH  (cytosol)
   Genes: k141_119_63

22. Histidinal dehydrogenase
   H2O + L-Histidinal + NAD+ => H+ + L-Histidine + NADH  (cytosol)
   Genes: k141_119_63

23. Hydroxymethylbilane synthase
   H2O + 4 Porphobilinogen => 4 H+ + Hydroxymethylbilane + 4 Ammonia  (cytosol)

24. 2C-methyl-D-erythritol 2,4 cyclodiphosphate dehydratase (FRDX)
   2-C-methyl-D-erythritol 2,4-cyclodiphosphate + 2 Reduced ferredoxin + H+ => 2 Oxidized ferredoxin + 1-hydroxy-2-methyl-2-(E)-butenyl 4-diphosphate + H2O  (cytosol)
   Genes: k141_22_2

25. NADH peroxidase, EC 1.11.1.1
   Hydrogen peroxide + H+ + NADH => 2 H2O + NAD+  (cytosol)
   Genes: k141_87_7 or (k141_29_52 and k141_29_53)

26. NADH oxidase, EC 1.6.3.1, 1.6.3.3
   H+ + NADH + O2 => Hydrogen peroxide + NAD+  (cytosol)
   Genes: k141_87_7

27. Naphthoate synthase a
   H+ + O-Succinylbenzoyl-CoA => 1,4-Dihydroxy-2-naphthoyl-CoA + H2O  (cytosol)
   Genes: k141_111_22

28. Naphthoate synthase b
   1,4-Dihydroxy-2-naphthoyl-CoA + H2O => CoA + 1,4-Dihydroxy-2-naphthoate + H+  (cytosol)

29. Pyrodoxine-5-phosphate synthase a
   NAD+ + O-Phospho-4-hydroxy-L-threonine => 2-Amino-3-oxo-4-phosphonooxybutyrate + H+ + NADH  (cytosol)
   Genes: k141_66_78

30. Pyrodoxine-5-phosphate synthase b
   2-Amino-3-oxo-4-phosphonooxybutyrate + H+ => 3-Amino-2-oxopropyl phosphate + CO2  (cytosol)

31. Pyrodoxine-5-phosphate synthase c
   3-Amino-2-oxopropyl phosphate + 1-deoxy-D-xylulose 5-phosphate <=> 2 H2O + H+ + Pyridoxine 5'-phosphate + Phosphate  (cytosol)
   Genes: k141_46_84

32. Prenyl transferase
   Farnesyl diphosphate + 4 Isopentenyl diphosphate => All-trans-Heptaprenyl diphosphate + 4 Diphosphate  (cytosol)
   Genes: k141_44_6

33. Tryptophan synthase
   C'-(3-Indolyl)-glycerol 3-phosphate => Glyceraldehyde 3-phosphate + Indole  (cytosol)
   Genes: k141_15_3 and k141_15_9

34. Tryptophan synthase
   Indole + L-Serine <=> H2O + L-Tryptophan  (cytosol)
   Genes: k141_15_3 and k141_15_9

35. Aromatic amino acid aminotransferase phenylalanine
   Indolepyruvate + L-Phenylalanine <=> Phenylpyruvate + L-Tryptophan  (cytosol)
   Genes: k141_45_11

36. Aromatic amino acid aminotransferase phenylalanine
   4-Methyl-2-oxopentanoate + L-Phenylalanine <=> L-Leucine + Phenylpyruvate  (cytosol)
   Genes: k141_45_11

37. Aromatic amino acid aminotransferase tryptophan
   4-Methyl-2-oxopentanoate + L-Tryptophan <=> Indolepyruvate + L-Leucine  (cytosol)
   Genes: k141_45_11

38. Aromatic amino acid aminotransferase tryptophan
   (S)-3-Methyl-2-oxopentanoate + L-Tryptophan <=> L-Isoleucine + Indolepyruvate  (cytosol)
   Genes: k141_45_11

39. Aromatic amino acid aminotransferase phenylalanine
   (S)-3-Methyl-2-oxopentanoate + L-Phenylalanine <=> L-Isoleucine + Phenylpyruvate  (cytosol)
   Genes: k141_45_11

40. Aromatic amino acid aminotransferase tyrosine
   (S)-3-Methyl-2-oxopentanoate + L-Tyrosine <=> 3-(4-Hydroxyphenyl)pyruvate + L-Isoleucine  (cytosol)
   Genes: k141_45_11

41. Aromatic amino acid aminotransferase tyrosine
   4-Methyl-2-oxopentanoate + L-Tyrosine <=> 3-(4-Hydroxyphenyl)pyruvate + L-Leucine  (cytosol)
   Genes: k141_45_11

42. Aromatic amino acid aminotransferase tyrosine
   Phenylpyruvate + L-Tyrosine <=> 3-(4-Hydroxyphenyl)pyruvate + L-Phenylalanine  (cytosol)
   Genes: k141_45_11

43. Aromatic amino acid aminotransferase tyrosine
   Indolepyruvate + L-Tyrosine <=> 3-(4-Hydroxyphenyl)pyruvate + L-Tryptophan  (cytosol)
   Genes: k141_45_11

44. Glycine oxidoreductase (NADH)
   Glyoxylate + 2 H+ + NADH + Ammonia => Glycine + H2O + NAD+  (cytosol)
   Genes: k141_101_43

45. Glycine oxidase
   Glycine + H2O + O2 => Glyoxylate + Hydrogen peroxide + H+ + Ammonia  (cytosol)
   Genes: k141_118_159

Genes: k141_98_82, k141_24_42, k141_99_243, k141_119_45, k141_20_129, k141_118_160, k141_101_43, k141_15_4, k141_15_5, k141_47_20, k141_99_11, k141_65_65, k141_118_103, k141_125_55, k141_15_20, k141_32_31, k141_67_12, k141_67_14, k141_51_293, k141_65_7, k141_59_15, k141_118_159, k141_119_63, k141_22_2, k141_87_7, k141_29_52, k141_29_53, k141_111_22, k141_66_78, k141_46_84, k141_44_6, k141_15_3, k141_15_9, k141_45_11